AGORA2 Clostridioides difficile CD37: Inositol phosphate metabolism
Organism: Clostridioides difficile CD37
4 reactions and 8 genes.

- D-2,3-Diketo 4-deoxy-epi-inositol + H2O → 5-Deoxy glucuronic acid + H+ in the cytosol. D-2,3-Dikety 4-deoxy-epi-inisitol dehydratase (EC 3.7.1.22), encoded by MUI_RS0114190.
- ATP + myo-inositol 1,3,4,6-tetrakisphosphate(8-) → ADP + H+ + myo-inositol 1,3,4,5,6-pentakisphosphate(10-) in the cytosol. ATP:1D-Myo-Inositol-1, 3, 4, 6-Tetrakisphosphate 5-Phosphotransferase (EC 2.7.1.140), encoded by MUI_RS0114050.
- H2O + myo-inositol hexakisphosphate(12-) ⇌ myo-inositol 1,3,4,5,6-pentakisphosphate(10-) + phosphate in the cytosol. myo-Inositol-hexakisphosphate 6-phosphohydrolase, encoded by MUI_RS0112880 or MUI_RS0104420 or MUI_RS0111335 or MUI_RS0112875 or WP_003425253.1.
- ATP + 1-phosphatidyl-1D-myo-inositol 4-phosphate(3-) ⇌ ADP + H+ + phosphatidylinositol 4,5-bisphosphate in the cytosol. ATP:1-phosphatidyl-1D-myo-inositol-4-phosphate 5-phosphotransferase, encoded by KNZ77_RS09090 [WP_003439413.1].

Genes: MUI_RS0114190, MUI_RS0114050, MUI_RS0112880, MUI_RS0104420, MUI_RS0111335, MUI_RS0112875, WP_003425253.1, KNZ77_RS09090